699034.5.PATRIC.KEGGprot.bhi (csbl/cdifficile_diet_interactions): One carbon pool by folate
Organism: an organism or community that the file does not name
14 reactions and 9 genes.
The model file names no subsystems; reactions are grouped by the subsystem or pathway that their identifiers have in BiGG, VMH, KEGG or MetaCyc, so a group may be only a fragment of its pathway.
Identifiers like cdc:CD196_3246 are KEGG genes, often of other species, which seem to stand in for this genome's matching genes.

1. 5-Formyltetrahydrofolate Cyclo-Ligase (rxn32228_c), EC 6.3.3.2
   5-Formyltetrahydrofolate + ATP => 5-10-Methenyltetrahydrofolate + ADP + Phosphate  (cytosol)
   Genes: cdc:CD196_3246

2. Methenyltetrahydrofolate Cyclohydrolase (rxn35246_c), EC 3.5.4.9
   H+ + 10-Formyltetrahydrofolate <=> H2O + 5-10-Methenyltetrahydrofolate  (cytosol)
   Genes: pdc:CDIF630_00836

3. Methylenetetrahydrofolate Dehydrogenase (Nadp+) (rxn32777_c), EC 1.5.1.5
   NADPH + 5-10-Methenyltetrahydrofolate <=> NADP + 5-10-Methylenetetrahydrofolate  (cytosol)
   Genes: pdc:CDIF630_00836

4. 5-Methyltetrahydrofolate:Nad+ Oxidoreductase (rxn35346_c), EC 1.5.1.20
   NADH + H+ + 5-10-Methylenetetrahydrofolate <=> NAD + 5-Methyltetrahydrofolate  (cytosol)
   Genes: tid:Thein_1161 or cdc:CD196_0667

5. 5,10-methylenetetrahydrofolate reductase (FADH)-(NADP) (rxn31870_c), EC 1.5.1.20
   NADPH + H+ + 5-10-Methylenetetrahydrofolate <=> NADP + 5-Methyltetrahydrofolate  (cytosol)
   Genes: tid:Thein_1161 or cdc:CD196_0667

6. 5-Formiminotetrahydrofolate ammonia-lyase (cyclizing) (rxn01654_c), EC 4.3.1.4
   5-Formiminotetrahydrofolate + 2 H+ <=> NH3 + 5-10-Methenyltetrahydrofolate  (cytosol)
   Genes: bbau:AEM51_01765

7. 5-Formyltetrahydrofolate:L-glutamate N-formiminotransferase (rxn02283_c), EC 2.1.2.5
   L-Glutamate + 5-Formyltetrahydrofolate => N-Formyl-L-glutamate + H+ + Tetrahydrofolate  (cytosol)
   Genes: bbau:AEM51_01765

8. 5,6,7,8-Tetrahydrofolate:Nadp+ Oxidoreductase (rxn12649_c), EC 1.5.1.3
   Folate + 2 NADPH + 2 H+ <=> 2 NADP + Tetrahydrofolate  (cytosol)
   Genes: magq:MGMAQ_1565 or cdc:CD196_0056 or pmo:Pmob_0026

9. 5,6,7,8-tetrahydrofolate:NADP+ oxidoreductase (rxn30104_c), EC 1.5.1.3
   NADP + Tetrahydrofolate <=> NADPH + H+ + Dihydrofolate  (cytosol)
   Genes: magq:MGMAQ_1565 or cdc:CD196_0056 or pmo:Pmob_0026

10. Dihydrofolate:NAD+ oxidoreductase (rxn01601_c), EC 1.5.1.3
   NAD + Dihydrofolate <=> NADH + H+ + Folate  (cytosol)
   Genes: magq:MGMAQ_1565 or cdc:CD196_0056 or pmo:Pmob_0026

11. 5,6,7,8-Tetrahydrofolate:NAD+ oxidoreductase (rxn14120_c), EC 1.5.1.3
   2 NAD + Tetrahydrofolate <=> 2 NADH + 2 H+ + Folate  (cytosol)
   Genes: magq:MGMAQ_1565 or cdc:CD196_0056 or pmo:Pmob_0026

12. Dihydrofolate:NADP+ oxidoreductase (rxn01602_c), EC 1.5.1.3
   NADP + Dihydrofolate <=> NADPH + H+ + Folate  (cytosol)
   Genes: magq:MGMAQ_1565 or cdc:CD196_0056 or pmo:Pmob_0026

13. 5,6,7,8-Tetrahydrofolate:NAD+ oxidoreductase (rxn32434_c), EC 1.5.1.3
   NADH + H+ + Dihydrofolate <=> NAD + Tetrahydrofolate  (cytosol)
   Genes: magq:MGMAQ_1565 or cdc:CD196_0056 or pmo:Pmob_0026

14. Formate--Tetrahydrofolate Ligase (rxn31923_c), EC 6.3.4.3
   ATP + Formate + Tetrahydrofolate <=> ADP + Phosphate + 10-Formyltetrahydrofolate  (cytosol)
   Genes: cdf:CD630_07180